Cecum.out.p_ctg.gfa.seq.fa.len.circular.fa.085 (ParkinsonLab/ChickenGIT_modeling): formaldehyde assimilation II (assimilatory RuMP Cycle)
Organism: an organism or community that the file does not name
13 reactions and 2 genes.

1. D-fructose-1,6-bisphosphate D-glyceraldehyde-3-phosphate-lyase (glycerone-phosphate-forming) (rxn00786_c0), EC 4.1.2.13, 4.1.2.7
   D-fructose-1,6-bisphosphate <-> Glyceraldehyde3-phosphate + Glycerone-phosphate  (cytosol)
   Genes: Cecum_out_p_ctg_gfa_seq_fa_len_circular__1063244_1064089

2. Sedoheptulose 1,7-bisphosphate D-glyceraldehyde-3-phosphate-lyase (rxn01334_c0), EC 4.1.2.13, 4.1.2.7
   Sedoheptulose 1,7-bisphosphate <-> D-Erythrose4-phosphate + Glycerone-phosphate  (cytosol)
   Genes: Cecum_out_p_ctg_gfa_seq_fa_len_circular__1063244_1064089

3. D-Fructose 1-phosphate D-glyceraldehyde-3-phosphate-lyase (rxn01870_c0), EC 4.1.2.13, 4.1.2.7
   D-fructose-1-phosphate <-> D-Glyceraldehyde + Glycerone-phosphate  (cytosol)
   Genes: Cecum_out_p_ctg_gfa_seq_fa_len_circular__1063244_1064089

4. beta-D-fructose-1,6-bisphosphate D-glyceraldehyde-3-phosphate-lyase (glycerone-phosphate-forming) (rxn15116_c0), EC 4.1.2.13, 4.1.2.7
   1,6-di-O-phosphonato-beta-D-fructofuranose <-> Glyceraldehyde3-phosphate + Glycerone-phosphate  (cytosol)
   Genes: Cecum_out_p_ctg_gfa_seq_fa_len_circular__1063244_1064089

5. D-Fructose 6-phosphate:D-glyceraldehyde-3-phosphate glycolaldehyde transferase (rxn00785_c0), EC 2.2.1.1
   D-fructose-6-phosphate + Glyceraldehyde3-phosphate <-> D-Xylulose5-phosphate + D-Erythrose4-phosphate  (cytosol)
   Genes: Cecum_out_p_ctg_gfa_seq_fa_len_circular__422816_420852

6. Sedoheptulose-7-phosphate:D-glyceraldehyde-3-phosphate glycolaldehyde transferase (rxn01200_c0), EC 2.2.1.1
   Glyceraldehyde3-phosphate + Sedoheptulose7-phosphate <-> ribose-5-phosphate + D-Xylulose5-phosphate  (cytosol)
   Genes: Cecum_out_p_ctg_gfa_seq_fa_len_circular__422816_420852

7. sedoheptulose-7-phosphate:D-glyceraldehyde-3-phosphate glycolaldehydetransferase (rxn04443_c0), EC 2.2.1.1
   ribose-5-phosphate + Aminofructose 6-phosphate <-> Sedoheptulose7-phosphate + Iminoerythrose 4-phosphate  (cytosol)
   Genes: Cecum_out_p_ctg_gfa_seq_fa_len_circular__422816_420852

8. D-Sedoheptulose-7-phosphate:thiamin diphosphate glycolaldehydetransferase (rxn04678_c0), EC 2.2.1.1
   Sedoheptulose7-phosphate + TPP <-> ribose-5-phosphate + 2-(1,2-Dihydroxyethyl)-TPP  (cytosol)
   Genes: Cecum_out_p_ctg_gfa_seq_fa_len_circular__422816_420852

9. D-xylulose-5-phosphate:thiamin diphosphate glycolaldehydetransferase (rxn04676_c0), EC 2.2.1.1
   D-Xylulose5-phosphate + TPP <-> Glyceraldehyde3-phosphate + 2-(1,2-Dihydroxyethyl)-TPP  (cytosol)
   Genes: Cecum_out_p_ctg_gfa_seq_fa_len_circular__422816_420852

10. Sedoheptulose-7-phosphate:D-glyceraldehyde-3-phosphate glycolaldehyde transferase (rxn15228_c0), EC 2.2.1.1
   Glyceraldehyde3-phosphate + Sedoheptulose7-phosphate <-> D-Xylulose5-phosphate + alpha-D-Ribose 5-phosphate  (cytosol)
   Genes: Cecum_out_p_ctg_gfa_seq_fa_len_circular__422816_420852

11. beta-D-Fructose 6-phosphate:D-glyceraldehyde-3-phosphate glycolaldehyde transferase (rxn15271_c0), EC 2.2.1.1
   Glyceraldehyde3-phosphate + 6-O-phosphonato-beta-D-fructofuranose <-> D-Xylulose5-phosphate + D-Erythrose4-phosphate  (cytosol)
   Genes: Cecum_out_p_ctg_gfa_seq_fa_len_circular__422816_420852

12. sedoheptulose-7-phosphate:D-glyceraldehyde-3-phosphate glycolaldehydetransferase (rxn15630_c0), EC 2.2.1.1
   Aminofructose 6-phosphate + alpha-D-Ribose 5-phosphate <-> Sedoheptulose7-phosphate + Iminoerythrose 4-phosphate  (cytosol)
   Genes: Cecum_out_p_ctg_gfa_seq_fa_len_circular__422816_420852

13. D-Sedoheptulose-7-phosphate:thiamin diphosphate glycolaldehydetransferase (rxn15640_c0), EC 2.2.1.1
   Sedoheptulose7-phosphate + TPP <-> 2-(1,2-Dihydroxyethyl)-TPP + alpha-D-Ribose 5-phosphate  (cytosol)
   Genes: Cecum_out_p_ctg_gfa_seq_fa_len_circular__422816_420852

Genes: Cecum_out_p_ctg_gfa_seq_fa_len_circular__422816_420852, Cecum_out_p_ctg_gfa_seq_fa_len_circular__1063244_1064089